One subsystem of GCA_025148125.1 (dienerlab/2026_strain_course), a genome-scale metabolic model of an organism or community that the file does not name: 8 reactions and 6 genes.

reaction | equation | compartment | EC | gene rule | PMID
meso-2,6-diaminoheptanedioate carboxy-lyase (L-lysine-forming) | H+ + meso-2,6-Diaminopimelate -> CO2 + L-Lysine | cytosol | 4.1.1.20 | - | -
ATP:L-aspartate 4-phosphotransferase | ATP + L-Aspartate <-> ADP + 4-Phospho-L-aspartate | cytosol | 2.7.2.4 | CP102267_1_1102 or CP102267_1_3515 | -
L-Aspartate-4-semialdehyde:NADP+ oxidoreductase (phosphorylating) | Phosphate + NADP + L-Aspartate4-semialdehyde <-> H+ + NADPH + 4-Phospho-L-aspartate | cytosol | 1.2.1.11 | CP102267_1_1267 | -
L-Aspartate-4-semialdehyde hydro-lyase (adding pyruvate and cyclizing) | Pyruvate + L-Aspartate4-semialdehyde -> H2O + H+ + (2S,4S)-4-Hydroxy-2,3,4,5-tetrahydrodipicolinate | cytosol | 4.3.3.7 | CP102267_1_3529 | -
2,3,4,5-Tetrahydrodipicolinate:NAD+ oxidoreductase | H+ + NADH + (2S,4S)-4-Hydroxy-2,3,4,5-tetrahydrodipicolinate -> H2O + NAD + tetrahydrodipicolinate | cytosol | 1.17.1.8 | CP102267_1_3528 | -
2,3,4,5-Tetrahydrodipicolinate:NADP+ oxidoreductase | H+ + NADPH + (2S,4S)-4-Hydroxy-2,3,4,5-tetrahydrodipicolinate -> H2O + NADP + tetrahydrodipicolinate | cytosol | 1.17.1.8 | CP102267_1_3528 | -
meso-2,6-diaminoheptanedioate:NADP+ oxidoreductase (deaminating) | H2O + NADP + meso-2,6-Diaminopimelate <-> H+ + NH3 + NADPH + L-2-Amino-6-oxopimelate | cytosol | 1.4.1.16 | CP102267_1_1033 | -
rxn03012 | L-2-Amino-6-oxopimelate -> H2O + H+ + tetrahydrodipicolinate | cytosol | 3.5.99.- | - | -

Subsystem: L-lysine biosynthesis III